One subsystem of SRR22360833_bin.1 (ParkinsonLab/Chicken_microbiome), a genome-scale metabolic model of an organism or community that the file does not name: 3 reactions and 2 genes.

1. 2-Phospho-D-glycerate 2,3-phosphomutase, EC 5.4.2.12
   2-Phospho-D-glycerate ⇌ 3-Phosphoglycerate  (cytosol)
   Genes: k141_210952_2587_1271

2. 5,10-Methylenetetrahydrofolate:glycine hydroxymethyltransferase, EC 2.1.2.1
   H2O + Glycine + 5-10-Methylenetetrahydrofolate ⇌ L-Serine + Tetrahydrofolate  (cytosol)
   Genes: k141_209597_1302_2534

3. 5,10-methylenetetrahydromethanopterin:glycine hydroxymethyltransferase, EC 2.1.2.1
   L-Serine + H4MPT → H2O + Glycine + 5,10-Methylenetetrahydromethanopterin  (cytosol)
   Genes: k141_209597_1302_2534 Closed in the default model.

Genes: k141_209597_1302_2534, k141_210952_2587_1271

Subsystem: photorespiration II